Sterol Biosynthesis in an organism or community that the file does not name
Subsystem of SRR9275364.asm1 (Gibbons-Lab/2021_microbiome_course_data), a genome-scale metabolic model of an organism or community that the file does not name. It holds 4 reactions and 1 gene.
The model file names no subsystems; reactions are grouped by the subsystem or pathway that their identifiers have in BiGG, VMH, KEGG or MetaCyc, so a group may be only a fragment of its pathway.

1. Hydroxymethylglutaryl CoA reductase, EC 1.1.1.34
   CoA + R Mevalonate + 2 NADP+ <=> 2 H+ + Hydroxymethylglutaryl CoA + 2 NADPH  (cytosol)

2. Mevalonate kinase  atp, EC 2.7.1.36
   ATP + R Mevalonate => R 5 Phosphomevalonate + ADP + H+  (cytosol)
   Genes: k141_13_32

3. Phosphomevalonate kinase, EC 2.7.4.2
   R 5 Phosphomevalonate + ATP => R 5 Diphosphomevalonate + ADP  (cytosol)

4. Diphosphomevalonate decarboxylase, EC 4.1.1.33
   R 5 Diphosphomevalonate + ATP => ADP + CO2 + Isopentenyl diphosphate + Phosphate  (cytosol)